Acarbose and validamycin biosynthesis - Pectobacterium parmentieri SCC3193
KEGG pathway pec00525
Organism: Pectobacterium parmentieri SCC3193 (Prokaryotes > Bacteria > Enterobacteria > Pectobacterium)
Derived from the reference map by orthology, which does not show that the pathway is active here.
Class: Metabolism > Biosynthesis of other secondary metabolites

Reactions
  D-Glucose 1-phosphate => dTDP-glucose. dTTP + D-Glucose 1-phosphate <=> Diphosphate + dTDP-glucose (R02328, EC 2.7.7.24). Catalysed by glucose-1-phosphate thymidylyltransferase: W5S_3001.
  dTDP-glucose => dTDP-4-oxo-6-deoxy-D-glucose. dTDP-glucose <=> dTDP-4-oxo-6-deoxy-D-glucose + H2O (R06513, EC 4.2.1.46). Catalysed by dTDP-glucose 4,6-dehydratase: W5S_4361.
